One subsystem of AGORA2 Cutibacterium acnes HL053PA1, a genome-scale metabolic model of Cutibacterium acnes HL053PA1, version 2.01: 10 reactions and 11 genes.

- L-Glutamate 1-semialdehyde ⇌ 5-Amino-4-oxopentanoate in the cytosol. glutamate-1-semialdehyde aminotransferase (EC 5.4.3.8), encoded by HMPREF9564_RS07580.
- 2 5-Amino-4-oxopentanoate → 2 Water + proton + Porphobilinogen in the cytosol. Porphobilinogen Synthase (EC 4.2.1.24), encoded by HMPREF9564_RS07585.
- Water + 4 Porphobilinogen → Hydroxymethylbilane + 4 Ammonium in the cytosol. Hydroxymethylbilane Synthase (EC 2.5.1.61, 4.3.1.8), encoded by HMPREF9564_RS07595.
- Hydroxymethylbilane → Water + Uroporphyrinogen III in the cytosol. Uroporphyrinogen-Iii Synthase (EC 4.2.1.75), encoded by HMPREF9564_RS07670 or HMPREF9564_RS07590.
- 4 proton + Uroporphyrinogen III → 4 Carbon dioxide + Coproporphyrinogen III in the cytosol. Uroporphyrinogen Decarboxylase (Uroporphyrinogen Iii) (EC 4.1.1.37), encoded by HMPREF9564_RS07605.
- Coproporphyrinogen III + 2 proton + O2 → 2 Carbon dioxide + 2 Water + Protoporphyrinogen IX in the cytosol. Coproporphyrinogen Oxidase (O2 Required) (EC 1.3.3.3), encoded by HMPREF9564_RS03070.
- 3 O2 + 2 Protoporphyrinogen IX → 6 Water + 2 Protoporphyrin in the cytosol. protoporphyrin hydrolase (EC 1.3.3.4), encoded by HMPREF9564_RS07600 or HMPREF9564_RS09395.
- Fe2+ + Protoporphyrin → 2 proton + Protoheme in the cytosol. Ferrochelatase, Cytosol, encoded by HMPREF9564_RS07615.
- Farnesyl diphosphate + Water + Protoheme → Heme O + Diphosphate in the cytosol. Heme O synthase (EC 2.5.1.-), encoded by HMPREF9564_RS06265.
- UroporphyrinogenI + 4 proton → 4 Carbon dioxide + Coproporphyrinogen I in the cytosol. uroporphyrinogen decarboxylase (uroporphyrinogen I) (EC 4.1.1.37), encoded by HMPREF9564_RS07605.

Subsystem: Heme synthesis